iJL208 with inactive CHTNDAe (jclachance/iJL208): Inorganic Ion Transport and Metabolism
Organism: an organism or community that the file does not name
14 reactions and 11 genes.

- ATP [cytosol] + Co2+ [extracellular space] + H2O [cytosol] -> ADP [cytosol] + Co2+ [cytosol] + H+ [cytosol] + Phosphate [cytosol]. Cobalt transport via ABC system, encoded by Mfl152 and Mfl153 and cbiQ.
- Chloride [extracellular space] <-> Chloride [cytosol]. chlorideion transport out via diffusion, no gene assigned.
- ATP [cytosol] + Cu2+ [cytosol] + H2O [cytosol] -> ADP [cytosol] + Cu2+ [extracellular space] + H+ [cytosol] + Phosphate [cytosol]. Copper export via ATPase (EC 3.6.3, 3.6.3.4), encoded by mgtA. Closed in the default model.
- H+ [extracellular space] + potassium [extracellular space] <-> H+ [cytosol] + potassium [cytosol]. potassium reversible transport  via proton symport, encoded by Mfl165 and Mfl164.
- ATP [cytosol] + H2O [cytosol] + magnesium [extracellular space] -> ADP [cytosol] + H+ [cytosol] + magnesium [cytosol] + Phosphate [cytosol]. magnesium transport via ABC system (EC 3.6.3.2), encoded by Mfl217 or mgtA or mgtA.
- Ammonium [extracellular space] <-> Ammonium [cytosol]. Ammonia reversible transport, no gene assigned.
- ATP [cytosol] + H2O [cytosol] + Phosphate [extracellular space] -> ADP [cytosol] + H+ [cytosol] + 2 Phosphate [cytosol]. phosphate transport via ABC system (EC 3.6.3.27), encoded by Mfl233 and Mfl234 and pstB.
- H2O + Diphosphate -> H+ + 2 Phosphate in the cytosol. inorganic diphosphatase (EC 3.6.1.1), encoded by ppa.
- ATP [cytosol] + H2O [cytosol] + Zinc [extracellular space] -> ADP [cytosol] + H+ [cytosol] + Phosphate [cytosol] + Zinc [cytosol]. Zinc transport via ABC system (EC 3.6.3.5), no gene assigned.
- Calcium [extracellular space] <-> Calcium [cytosol]. Calcium transport, no gene assigned.
- Mn2+ [extracellular space] <-> Mn2+ [cytosol]. Mn2+ transport, no gene assigned.
- Molybdate [extracellular space] <-> Molybdate [cytosol]. Molybdate transport, no gene assigned.
- Sodium [extracellular space] <-> Sodium [cytosol]. Sodium transport, no gene assigned.
- Nickel [extracellular space] <-> Nickel [cytosol]. Nickel transport, encoded by Mfl217.